SRR9222281.asm1 (Gibbons-Lab/2021_microbiome_course_data): Transport, Inner Membrane (part 1 of 3)
Organism: an organism or community that the file does not name
409 reactions and 338 genes.
The model file names no subsystems; reactions are grouped by the subsystem or pathway that their identifiers have in BiGG, VMH, KEGG or MetaCyc, so a group may be only a fragment of its pathway.

- 1,2-Diacyl-sn-glycerol (ditetradecanoyl, n-C14:0) [periplasm] -> 1,2-Diacyl-sn-glycerol (ditetradecanoyl, n-C14:0) [cytosol]. 1,2 diacylglycerol transport via flipping (periplasm to cytoplasm, n-C14:0), no gene assigned. MetaNetX MNXR94676.
- 1,2-Diacyl-sn-glycerol (dihexadecanoyl, n-C16:0) [periplasm] -> 1,2-Diacyl-sn-glycerol (dihexadecanoyl, n-C16:0) [cytosol]. 1,2 diacylglycerol transport via flipping (periplasm to cytoplasm, n-C16:0), no gene assigned. MetaNetX MNXR94678.
- 1,2-Diacyl-sn-glycerol (dioctadecanoyl, n-C18:0) [periplasm] -> 1,2-Diacyl-sn-glycerol (dioctadecanoyl, n-C18:0) [cytosol]. 1,2 diacylglycerol transport via flipping (periplasm to cytoplasm, n-C18:0), no gene assigned. MetaNetX MNXR94680.
- 1,2-Diacyl-sn-glycerol (dioctadec-11-enoyl, n-C18:1) [periplasm] -> 1,2-Diacyl-sn-glycerol (dioctadec-11-enoyl, n-C18:1) [cytosol]. 1,2 diacylglycerol transport via flipping (periplasm to cytoplasm, n-C18:1), no gene assigned. MetaNetX MNXR94681.
- (R)-Propane-1,2-diol [periplasm] <-> (R)-Propane-1,2-diol [cytosol]. (R)-Propane-1,2-diol facilitated transport (periplasm), encoded by k141_90_96. MetaNetX MNXR94683.
- (S)-Propane-1,2-diol [periplasm] <-> (S)-Propane-1,2-diol [cytosol]. (S)-Propane-1,2-diol facilitated transport (periplasm), encoded by k141_90_96. MetaNetX MNXR94684.
- 1,4-alpha-D-glucan [periplasm] + ATP [cytosol] + H2O [cytosol] -> 1,4-alpha-D-glucan [cytosol] + ADP [cytosol] + H+ [cytosol] + Phosphate [cytosol]. 1,4-alpha-D-glucan transport via ABC system (periplasm), encoded by k141_2128_27 and k141_2128_28 and k141_2128_29 and k141_2128_30. MetaNetX MNXR94693.
- 2,3-diaminopropionate [periplasm] + H+ [periplasm] -> 2,3-diaminopropionate [cytosol] + H+ [cytosol]. 2,3-diaminopropionate transport in via proton symport, no gene assigned. MetaNetX MNXR94727.
- 2,5-diketo-D-gluconate [periplasm] + H+ [periplasm] -> 2,5-diketo-D-gluconate [cytosol] + H+ [cytosol]. 2 5 diketo D gluconate transport via proton symport  reversible  periplasm, no gene assigned.
- 2-dodecanoyl-sn-glycerol 3-phosphate [periplasm] -> 2-dodecanoyl-sn-glycerol 3-phosphate [cytosol]. 2-Acyl-sn-glycero-3-phosphatidate (n-C12:0) transporter via facilitated diffusion (periplasm), encoded by k141_1483_167. MetaNetX MNXR94743.
- 2-tetradec-7-enoyl-sn-glycerol 3-phosphate [periplasm] -> 2-tetradec-7-enoyl-sn-glycerol 3-phosphate [cytosol]. 2-Acyl-sn-glycero-3-phosphatidate (n-C14:1) transporter via facilitated diffusion (periplasm), encoded by k141_1483_167. MetaNetX MNXR94745.
- 2-hexadec-9-enoyl-sn-glycerol 3-phosphate [periplasm] -> 2-hexadec-9-enoyl-sn-glycerol 3-phosphate [cytosol]. 2-Acyl-sn-glycero-3-phosphatidate (n-C16:1) transporter via facilitated diffusion (periplasm), encoded by k141_1483_167. MetaNetX MNXR94747.
- 2-Acyl-sn-glycero-3-phosphoethanolamine (n-C12:0) [periplasm] -> 2-Acyl-sn-glycero-3-phosphoethanolamine (n-C12:0) [cytosol]. 2-Acyl-sn-glycero-3-phosphoethanolamine (n-C12:0) transporter via facilitated diffusion (periplasm), encoded by k141_1483_167. MetaNetX MNXR94750.
- 2-Acyl-sn-glycero-3-phosphoethanolamine (n-C14:0) [periplasm] -> 2-Acyl-sn-glycero-3-phosphoethanolamine (n-C14:0) [cytosol]. 2-Acyl-sn-glycero-3-phosphoethanolamine (n-C14:0) transporter via facilitated diffusion (periplasm), encoded by k141_1483_167. MetaNetX MNXR94751.
- 2-Acyl-sn-glycero-3-phosphoethanolamine (n-C14:1) [periplasm] -> 2-Acyl-sn-glycero-3-phosphoethanolamine (n-C14:1) [cytosol]. 2-Acyl-sn-glycero-3-phosphoethanolamine (n-C14:1) transporter via facilitated diffusion (periplasm), encoded by k141_1483_167. MetaNetX MNXR94752.
- 2-Acyl-sn-glycero-3-phosphoethanolamine (n-C16:0) [periplasm] -> 2-Acyl-sn-glycero-3-phosphoethanolamine (n-C16:0) [cytosol]. 2-Acyl-sn-glycero-3-phosphoethanolamine (n-C16:0) transporter via facilitated diffusion (periplasm), encoded by k141_1483_167. MetaNetX MNXR94753.
- 2-Acyl-sn-glycero-3-phosphoethanolamine (n-C16:1) [periplasm] -> 2-Acyl-sn-glycero-3-phosphoethanolamine (n-C16:1) [cytosol]. 2-Acyl-sn-glycero-3-phosphoethanolamine (n-C16:1) transporter via facilitated diffusion (periplasm), encoded by k141_1483_167. MetaNetX MNXR94754.
- 2-Acyl-sn-glycero-3-phosphoethanolamine (n-C18:0) [periplasm] -> 2-Acyl-sn-glycero-3-phosphoethanolamine (n-C18:0) [cytosol]. 2-Acyl-sn-glycero-3-phosphoethanolamine (n-C18:0) transporter via facilitated diffusion (periplasm), encoded by k141_1483_167. MetaNetX MNXR94755.
- 2-Acyl-sn-glycero-3-phosphoethanolamine (n-C18:1) [periplasm] -> 2-Acyl-sn-glycero-3-phosphoethanolamine (n-C18:1) [cytosol]. 2-Acyl-sn-glycero-3-phosphoethanolamine (n-C18:1) transporter via facilitated diffusion (periplasm), encoded by k141_1483_167. MetaNetX MNXR94756.
- 2-Acyl-sn-glycero-3-phosphoglycerol (n-C12:0) [periplasm] -> 2-Acyl-sn-glycero-3-phosphoglycerol (n-C12:0) [cytosol]. 2-Acyl-sn-glycero-3-phosphoglycerol (n-C12:0) transporter via facilitated diffusion (periplasm), encoded by k141_1483_167. MetaNetX MNXR94764.
- 2-Acyl-sn-glycero-3-phosphoglycerol (n-C14:0) [periplasm] -> 2-Acyl-sn-glycero-3-phosphoglycerol (n-C14:0) [cytosol]. 2-Acyl-sn-glycero-3-phosphoglycerol (n-C14:0) transporter via facilitated diffusion (periplasm), encoded by k141_1483_167. MetaNetX MNXR94765.
- 2-Acyl-sn-glycero-3-phosphoglycerol (n-C14:1) [periplasm] -> 2-Acyl-sn-glycero-3-phosphoglycerol (n-C14:1) [cytosol]. 2-Acyl-sn-glycero-3-phosphoglycerol (n-C14:1) transporter via facilitated diffusion (periplasm), encoded by k141_1483_167. MetaNetX MNXR94766.
- 2-Acyl-sn-glycero-3-phosphoglycerol (n-C16:0) [periplasm] -> 2-Acyl-sn-glycero-3-phosphoglycerol (n-C16:0) [cytosol]. 2-Acyl-sn-glycero-3-phosphoglycerol (n-C16:0) transporter via facilitated diffusion (periplasm), encoded by k141_1483_167. MetaNetX MNXR94767.
- 2-Acyl-sn-glycero-3-phosphoglycerol (n-C16:1) [periplasm] -> 2-Acyl-sn-glycero-3-phosphoglycerol (n-C16:1) [cytosol]. 2-Acyl-sn-glycero-3-phosphoglycerol (n-C16:1) transporter via facilitated diffusion (periplasm), encoded by k141_1483_167. MetaNetX MNXR94768.
- 2-Acyl-sn-glycero-3-phosphoglycerol (n-C18:0) [periplasm] -> 2-Acyl-sn-glycero-3-phosphoglycerol (n-C18:0) [cytosol]. 2-Acyl-sn-glycero-3-phosphoglycerol (n-C18:0) transporter via facilitated diffusion (periplasm), encoded by k141_1483_167. MetaNetX MNXR94769.
- 2-Acyl-sn-glycero-3-phosphoglycerol (n-C18:1) [periplasm] -> 2-Acyl-sn-glycero-3-phosphoglycerol (n-C18:1) [cytosol]. 2-Acyl-sn-glycero-3-phosphoglycerol (n-C18:1) transporter via facilitated diffusion (periplasm), encoded by k141_1483_167. MetaNetX MNXR94770.
- 2-Dehydro-D-gluconate [periplasm] + H+ [periplasm] -> 2-Dehydro-D-gluconate [cytosol] + H+ [cytosol]. 2 ketogluconate transporter, encoded by k141_115_27. MetaNetX MNXR94790.
- D-Glycerate 2-phosphate [periplasm] + Phosphate [cytosol] -> D-Glycerate 2-phosphate [cytosol] + Phosphate [periplasm]. D Glycerate 2 phosphate phosphate antiporter periplasm, encoded by k141_1084_9. MetaNetX MNXR94825.
- 3-Methylbutanoic acid [periplasm] + H+ [periplasm] -> 3-Methylbutanoic acid [cytosol] + H+ [cytosol]. H+/Isovalerate symport (periplasm), encoded by k141_2128_63. MetaNetX MNXR94916.
- 3-Methylbutanoic acid [periplasm] + Sodium [periplasm] -> 3-Methylbutanoic acid [cytosol] + Sodium [cytosol]. Na+/Isovalerate symport (periplasm), encoded by k141_2128_63. MetaNetX MNXR94917.
- 3-Oxoadipate [periplasm] + H+ [periplasm] -> 3-Oxoadipate [cytosol] + H+ [cytosol]. 3OXOADPt LPAREN pp RPAREN, encoded by k141_228_1. MetaNetX MNXR94969.
- 3-Phospho-D-glycerate [periplasm] + Phosphate [cytosol] -> 3-Phospho-D-glycerate [cytosol] + Phosphate [periplasm]. 3 Phospho D glycerate phosphate antiporter periplasm, encoded by k141_1084_9. MetaNetX MNXR94972.
- 4-aminobenzoyl-glutamate [periplasm] + H+ [periplasm] -> 4-aminobenzoyl-glutamate [cytosol] + H+ [cytosol]. P-aminobenzoyl glutamate:H+ symporter, encoded by k141_233_75.
- 4-Hydroxyphenylacetate [periplasm] + H+ [periplasm] -> 4-Hydroxyphenylacetate [cytosol] + H+ [cytosol]. 4 hydroxyphenylacetate transport in via proton symport periplasm, encoded by k141_1531_32. MetaNetX MNXR95020.
- 4 Hydroxyphenylacetic acid C8H8O3 [periplasm] + H+ [periplasm] -> 4 Hydroxyphenylacetic acid C8H8O3 [cytosol] + H+ [cytosol]. 4 hydroxyphenylacetate transport in via proton symport periplasm, encoded by k141_1531_32. MetaNetX MNXR137948.
- 4-Hydroxy-L-threonine [periplasm] + H+ [periplasm] -> 4-Hydroxy-L-threonine [cytosol] + H+ [cytosol]. 4-hydroxy-L-threonine transport, encoded by k141_481_105. MetaNetX MNXR95026.
- 4 Oxopentanoate [periplasm] + Sodium [periplasm] -> 4 Oxopentanoate [cytosol] + Sodium [cytosol]. 4 Oxopentanoate transport via Na symport, encoded by k141_2128_63.
- 5-Dehydro-D-gluconate [periplasm] + H+ [periplasm] -> 5-Dehydro-D-gluconate [cytosol] + H+ [cytosol]. 5-Dehydro-D-gluconate transport via proton symport, reversible (periplasm), encoded by k141_259_57. Rhea 28819, 28820; MetaNetX MNXR95066.
- 5-Methylthio-D-ribose [periplasm] + H+ [periplasm] -> 5-Methylthio-D-ribose [cytosol] + H+ [cytosol]. 5-Methylthio-D-ribose transport via proton symport (periplasm), no gene assigned. MetaNetX MNXR95090.
- Acetoacetate [periplasm] + H+ [periplasm] -> Acetoacetate [cytosol] + H+ [cytosol]. Acetoacetate transport via proton symport  (periplasm), encoded by k141_1084_28. MetaNetX MNXR95207.
- Acetaldehyde [periplasm] <-> Acetaldehyde [cytosol]. Acetaldehyde reversible transport (periplasm), spontaneous (no gene). MetaNetX MNXR95212.
- N-Acetylneuraminate [periplasm] + H+ [periplasm] -> N-Acetylneuraminate [cytosol] + H+ [cytosol]. N-acetylneuraminate proton symport (periplasm), encoded by k141_481_203. Rhea 28987, 28988; MetaNetX MNXR95291.
- Cis-Aconitate [periplasm] -> Cis-Aconitate [cytosol]. Cisaconitate transport periplasm, no gene assigned. MetaNetX MNXR95381.
- O-Acetyl-L-serine [cytosol] -> O-Acetyl-L-serine [periplasm]. O-Acetyl-L-serine export via facilitated transport, encoded by k141_1242_14 or k141_228_10. Rhea 29659, 29660; MetaNetX MNXR95416.
- Acetate [periplasm] + H+ [periplasm] -> Acetate [cytosol] + H+ [cytosol]. Acetate reversible transport via proton symport (periplasm), encoded by k141_1585_38 or k141_2128_63. MetaNetX MNXR95429.
- Acetate [periplasm] + Sodium [periplasm] -> Acetate [cytosol] + Sodium [cytosol]. Na+/Acetate symport (periplasm), encoded by k141_2128_63. MetaNetX MNXR95430.
- Acetate [periplasm] + 2 H+ [periplasm] -> Acetate [cytosol] + 2 H+ [cytosol]. Acetate transport in via proton symport, encoded by k141_238_8.
- Adenine [periplasm] + H+ [periplasm] -> Adenine [cytosol] + H+ [cytosol]. Adenine transport via proton symport (reversible) (periplasm), encoded by k141_115_49 or k141_1654_4 or k141_226_19. Rhea 28719, 28720; MetaNetX MNXR95446.
- Adenosine [periplasm] + H+ [periplasm] -> Adenosine [cytosol] + H+ [cytosol]. Adenosine transport in via proton symport (periplasm), encoded by k141_1483_12 or k141_2025_96. Rhea 29987, 29988; MetaNetX MNXR95461.
- 2-Aminoethylphosphonate [periplasm] + ATP [cytosol] + H2O [cytosol] -> 2-Aminoethylphosphonate [cytosol] + ADP [cytosol] + H+ [cytosol] + Phosphate [cytosol]. AEP transport via ABC system periplasm, encoded by k141_2025_77 or (k141_1585_93 and k141_2412_58) or (k141_2128_95 and k141_2128_96 and k141_2128_97). Rhea 32775, 32776; MetaNetX MNXR95498.
- Aminoimidazole-riboside [periplasm] <-> Aminoimidazole-riboside [cytosol]. Aminoimidazole riboside facilitated transport periplasm, no gene assigned. MetaNetX MNXR95648.
- 2-Oxoglutarate [periplasm] + H+ [periplasm] -> 2-Oxoglutarate [cytosol] + H+ [cytosol]. 2-oxoglutarate reversible transport via symport (periplasm), encoded by k141_228_1. Rhea 29011, 29012; MetaNetX MNXR95661.
- D-Alanyl-D-alanine [periplasm] + ATP [cytosol] + H2O [cytosol] -> ADP [cytosol] + D-Alanyl-D-alanine [cytosol] + H+ [cytosol] + Phosphate [cytosol]. D-alanyl-D-alanine (DalaDala) transport via ABC system (periplasm), encoded by (k141_348_10 and k141_348_11 and k141_348_7 and k141_348_9) or (k141_238_24 and k141_238_25 and k141_238_26 and k141_238_27 and k141_238_28) or (k141_348_10 and k141_348_11 and k141_348_7 and k141_348_8 and k141_348_9). MetaNetX MNXR95677.
- Allantoin [periplasm] + H+ [periplasm] -> Allantoin [cytosol] + H+ [cytosol]. Allantoin transport in via proton symport (periplasm), encoded by k141_2426_2. MetaNetX MNXR95770.
- D-Allose [periplasm] + ATP [cytosol] + H2O [cytosol] -> ADP [cytosol] + D-Allose [cytosol] + H+ [cytosol] + Phosphate [cytosol]. D-allose transport via ABC system (periplasm), encoded by k141_1084_101 and k141_115_84 and k141_115_85. MetaNetX MNXR95775.
- Ampicillin [periplasm] -> Ampicillin [cytosol]. Ampicilin transport  periplasm, no gene assigned.
- L-Asparagine [periplasm] + H+ [periplasm] -> L-Asparagine [cytosol] + H+ [cytosol]. L-asparagine reversible transport via proton symport (periplasm), encoded by k141_233_145. MetaNetX MNXR96066.
- Arsenite [cytosol] + ATP [cytosol] + H2O [cytosol] -> ADP [cytosol] + Arsenite [periplasm] + H+ [cytosol] + Phosphate [cytosol]. Arsenite efflux via ATP hydrolysis (periplasm) (EC 3.6.3.16), encoded by k141_560_27. Rhea 11348, 11349; MetaNetX MNXR96072.
- Arsenate [periplasm] + H+ [periplasm] -> Arsenate [cytosol] + H+ [cytosol]. Arsenate reversible transport via symport (periplasm), encoded by k141_560_39 or k141_744_18. MetaNetX MNXR96074.
- L-Aspartate [periplasm] + ATP [cytosol] + H2O [cytosol] -> ADP [cytosol] + L-Aspartate [cytosol] + H+ [cytosol] + Phosphate [cytosol]. L-aspartate transport via ABC system (periplasm) (EC 3.6.3.21), encoded by (k141_2232_70 and k141_2232_71 and k141_2232_72 and k141_2232_73) or (k141_481_248 and k141_481_249 and k141_481_250 and k141_481_251). Rhea 29039, 29040; MetaNetX MNXR96103.
- L-Aspartate [periplasm] <-> L-Aspartate [cytosol]. L-aspartate uptake via facillitated diffusion, encoded by k141_312_29.
- L-Aspartate [periplasm] + Succinate [cytosol] <-> L-Aspartate [cytosol] + Succinate [periplasm]. Succinate:aspartate antiporter (periplasm), encoded by k141_2128_115 or k141_2128_131 or k141_2232_39. Rhea 29343, 29344; MetaNetX MNXR104611.
- Succinate [periplasm] <-> Succinate [cytosol]. Succinate transport via diffusion in (periplasm), encoded by k141_312_29.
- Citrate [periplasm] + Succinate [cytosol] -> Citrate [cytosol] + Succinate [periplasm]. Citrate transport via succinate antiport (periplasm), encoded by k141_2232_30. Rhea 28835, 28836; MetaNetX MNXR96752.
- 2 H+ [periplasm] + Succinate [periplasm] -> 2 H+ [cytosol] + Succinate [cytosol]. Succinate transport via proton symport (2 H) (periplasm), encoded by k141_1585_38 or k141_238_8. Rhea 29303, 29304; MetaNetX MNXR104620.
- Fumarate [periplasm] + Succinate [cytosol] <-> Fumarate [cytosol] + Succinate [periplasm]. Succinate:fumarate antiporter (periplasm), encoded by k141_2128_115 or k141_2128_131 or k141_2232_39. Rhea 29323, 29324; MetaNetX MNXR104633.
- Fumarate [periplasm] <-> Fumarate [cytosol]. Fumarate transport via diffusion in (periplasm), encoded by k141_312_29.
- 3 H+ [periplasm] + Succinate [periplasm] -> 3 H+ [cytosol] + Succinate [cytosol]. Succintate transport via proton symport (3 H) (periplasm), encoded by k141_2128_115 or k141_2128_131. MetaNetX MNXR104621.
- L-Malate [periplasm] + Succinate [cytosol] <-> L-Malate [cytosol] + Succinate [periplasm]. Succinate:malate antiporter (periplasm), encoded by k141_2128_115 or k141_2128_131 or k141_2232_39. Rhea 29327, 29328; MetaNetX MNXR97456.
- Succinate [cytosol] + D-tartrate [periplasm] <-> Succinate [periplasm] + D-tartrate [cytosol]. Succinate:D-tartrate antiporter (periplasm), encoded by k141_2128_115. Rhea 34763, 34764; MetaNetX MNXR104642.
- Succinate [cytosol] + L-tartrate [periplasm] <-> Succinate [periplasm] + L-tartrate [cytosol]. Tartrate/succinate antiporter (periplasm), encoded by k141_481_54. Rhea 29259, 29260; MetaNetX MNXR104723.
- D-tartrate [periplasm] <-> D-tartrate [cytosol]. D Tartrate facilitated transport periplasm, encoded by k141_96_2. Rhea 35199, 35200; MetaNetX MNXR104722.
- L-Aspartate [periplasm] + 2 H+ [periplasm] -> L-Aspartate [cytosol] + 2 H+ [cytosol]. Aspartate transport via proton symport (2 H) (periplasm), encoded by k141_238_8. Rhea 29287, 29288; MetaNetX MNXR96104.
- L-Aspartate [periplasm] + 3 H+ [periplasm] -> L-Aspartate [cytosol] + 3 H+ [cytosol]. L-asparate transport via proton symport (3 H) (periplasm), encoded by k141_2128_115 or k141_2128_131. MetaNetX MNXR96105.
- L-Aspartate [periplasm] + H+ [periplasm] -> L-Aspartate [cytosol] + H+ [cytosol]. L-aspartate transport in via proton symport (periplasm), encoded by k141_2128_73. MetaNetX MNXR96106.
- Beta-Alanine [periplasm] + H+ [periplasm] -> Beta-Alanine [cytosol] + H+ [cytosol]. Beta-alanine transport in via proton symport (periplasm), encoded by k141_1483_339 or k141_1527_52 or k141_259_4. Rhea 29459, 29460; MetaNetX MNXR96212.
- ATP [cytosol] + H2O [cytosol] + Bicarbonate [periplasm] -> ADP [cytosol] + H+ [cytosol] + Bicarbonate [cytosol] + Phosphate [cytosol]. Bicarbonate transport via ABC system (periplasm), encoded by k141_1125_125. MetaNetX MNXR96227.
- Biotin [periplasm] + H+ [periplasm] -> Biotin [cytosol] + H+ [cytosol]. Biotin transport via proton symport (periplasm), no gene assigned. MetaNetX MNXR96334.
- ATP [cytosol] + Butanesulfonate [periplasm] + H2O [cytosol] -> ADP [cytosol] + Butanesulfonate [cytosol] + H+ [cytosol] + Phosphate [cytosol]. Butanesulfonate transport via ABC system (periplasm), encoded by k141_1125_125 or k141_2152_125 or (k141_1125_124 and k141_1125_125) or (k141_2152_125 and k141_2152_128) or (k141_1125_124 and k141_1125_125 and k141_1125_126) or (k141_2152_125 and k141_2152_127 and k141_2152_128). MetaNetX MNXR96350.
- Butyrate (n-C4:0) [periplasm] + H+ [periplasm] -> Butyrate (n-C4:0) [cytosol] + H+ [cytosol]. Butyrate transport via proton symport, reversible (periplasm), encoded by k141_1084_28 or k141_2128_63. MetaNetX MNXR96353.
- Butyrate (n-C4:0) [periplasm] + Sodium [periplasm] -> Butyrate (n-C4:0) [cytosol] + Sodium [cytosol]. Butyrate transport via sodium symport (periplasm), encoded by k141_2128_63. MetaNetX MNXR96354.
- Benzyl alcohol [periplasm] + H+ [periplasm] -> Benzyl alcohol [cytosol] + H+ [cytosol]. Benzyl alcohol transport in via proton symport (periplasm), no gene assigned. MetaNetX MNXR96360.
- Benzoate [periplasm] + H+ [periplasm] -> Benzoate [cytosol] + H+ [cytosol]. Benzoate transport in via proton symport (periplasm), encoded by k141_1125_135. MetaNetX MNXR96371.
- Benzoate [periplasm] + 2 H+ [periplasm] -> Benzoate [cytosol] + 2 H+ [cytosol]. Benzoate transport in via proton symport  2H, encoded by k141_238_8.
- ATP [cytosol] + Calcium [periplasm] + H2O [cytosol] -> ADP [cytosol] + Calcium [cytosol] + H+ [cytosol] + Phosphate [cytosol]. Calcium transport via ABC system (periplasm) (EC 3.6.3.8), encoded by k141_259_35. Rhea 18105, 18106; MetaNetX MNXR96434.
- Catechol [periplasm] <-> Catechol [cytosol]. Catechol transport via diffusion   periplasm, no gene assigned. MetaNetX MNXR96459.
- ATP [cytosol] + Cys Gly [periplasm] + H2O [cytosol] -> ADP [cytosol] + Cys Gly [cytosol] + H+ [cytosol] + Phosphate [cytosol]. L-Cysteinylglycine (Cys-Gly) transport via ABC system (periplasm), encoded by k141_238_24 and k141_238_25 and k141_238_26 and k141_238_27 and k141_238_28. MetaNetX MNXR96656.
- Citrate [periplasm] + H+ [periplasm] -> Citrate [cytosol] + H+ [cytosol]. Citrate proton symport periplasm, encoded by k141_2288_376 or k141_228_1. Rhea 32123, 32124; MetaNetX MNXR96746.
- Chloramphenicol [periplasm] -> Chloramphenicol [cytosol]. Chloramphenicol transport via diffusion  periplasm to cytosol, no gene assigned.
- CO2 [periplasm] <-> CO2 [cytosol]. CO2 transporter via diffusion (periplasm), spontaneous (no gene). MetaNetX MNXR96810.
- ATP [cytosol] + Coprogen [periplasm] + H2O [cytosol] -> ADP [cytosol] + Coprogen [cytosol] + H+ [cytosol] + Phosphate [cytosol]. Coprogen transport via ABC system (periplasm), encoded by k141_1585_175 and k141_1585_176 and k141_1585_177. MetaNetX MNXR96873.
- Creatine cytosol [periplasm] + H+ [periplasm] -> Creatine cytosol [cytosol] + H+ [cytosol]. Creatine transport via proton symport  reversible  periplasm, encoded by k141_2128_102.
- ATP [cytosol] + L-Carnitine [periplasm] + H2O [cytosol] -> ADP [cytosol] + L-Carnitine [cytosol] + H+ [cytosol] + Phosphate [cytosol]. L-carnitine transport via ABC system (periplasm), encoded by (k141_1084_120 and k141_1084_121) or (k141_1483_321 and k141_1483_322) or (k141_1483_320 and k141_1483_321 and k141_1483_322). Rhea 38719, 38720; MetaNetX MNXR96905.
- L-Carnitine [periplasm] + H+ [periplasm] -> L-Carnitine [cytosol] + H+ [cytosol]. L-carnitine outward transport (H+ antiport), encoded by k141_2128_102. MetaNetX MNXR96907.
- L-Carnitine [periplasm] + Gamma-butyrobetaine [cytosol] -> L-Carnitine [cytosol] + Gamma-butyrobetaine [periplasm]. Carnitine/butyrobetaine antiporter (periplasm), encoded by k141_1585_68. Rhea 29427, 29428; MetaNetX MNXR96908.
- Cytosine [periplasm] + H+ [periplasm] -> Cytosine [cytosol] + H+ [cytosol]. Cytosine transport in via proton symport (periplasm), encoded by k141_1125_152. Rhea 29935, 29936; MetaNetX MNXR96929.
- ATP [cytosol] + Crotonobetaine [periplasm] + H2O [cytosol] -> ADP [cytosol] + Crotonobetaine [cytosol] + H+ [cytosol] + Phosphate [cytosol]. Crotonobetaine transport via ABC system (periplasm), encoded by k141_1483_320 and k141_1483_321 and k141_1483_322. MetaNetX MNXR96938.
- Crotonobetaine [periplasm] + H+ [periplasm] <-> Crotonobetaine [cytosol] + H+ [cytosol]. Cronobetaine outward transport (H+ antiport), encoded by k141_2128_102. MetaNetX MNXR96939.
- ATP [cytosol] + Copper [periplasm] + H2O [cytosol] -> ADP [cytosol] + Copper [cytosol] + H+ [cytosol] + Phosphate [cytosol]. Copper transport via ABC system (periplasm) (EC 3.6.3.4), encoded by k141_1125_11 or (k141_2288_251 and k141_2288_252). Rhea 10376, 10377; MetaNetX MNXR96952.
- Hydrogen cyanide [periplasm] + H+ [periplasm] -> Hydrogen cyanide [cytosol] + H+ [cytosol]. Cyanate transport via proton symport  periplasm, encoded by k141_1125_147 or k141_2288_179.
- Cyanate [periplasm] + H+ [periplasm] -> Cyanate [cytosol] + H+ [cytosol]. Cyanate transport via proton symport (periplasm), encoded by k141_1125_147. Rhea 29231, 29232; MetaNetX MNXR96962.
- ATP [cytosol] + D-Cysteine [periplasm] + H2O [cytosol] -> ADP [cytosol] + D-Cysteine [cytosol] + H+ [cytosol] + Phosphate [cytosol]. D-cysteine uptake via ABC system (periplasm), no gene assigned. MetaNetX MNXR96996.
- Cytidine [periplasm] + H+ [periplasm] -> Cytidine [cytosol] + H+ [cytosol]. Cytidine transport in via proton symport (periplasm), encoded by k141_1483_12 or k141_2025_96. Rhea 29983, 29984; MetaNetX MNXR97044.
- Carbon monoxide [periplasm] <-> Carbon monoxide [cytosol]. Co transport via diffusion (periplasm to cytosol), spontaneous (no gene). MetaNetX MNXR96863.
- Deoxyadenosine [periplasm] + H+ [periplasm] -> Deoxyadenosine [cytosol] + H+ [cytosol]. Deoxyadenosine transport in via proton symport (periplasm), encoded by k141_1483_12 or k141_2025_96. Rhea 29979, 29980; MetaNetX MNXR97080.
- D-Alanine [periplasm] + ATP [cytosol] + H2O [cytosol] -> ADP [cytosol] + D-Alanine [cytosol] + H+ [cytosol] + Phosphate [cytosol]. D-alanine transport via ABC peptide transporter, encoded by k141_560_100 and k141_560_94 and k141_560_97 and k141_560_98 and k141_560_99.
- D-Alanine [periplasm] + H+ [periplasm] -> D-Alanine [cytosol] + H+ [cytosol]. D-alanine transport in via proton symport (periplasm), encoded by k141_1527_52 or k141_259_4. Rhea 28903, 28904; MetaNetX MNXR97135.
- Meso-2,6-Diaminoheptanedioate [periplasm] + ATP [cytosol] + H2O [cytosol] -> Meso-2,6-Diaminoheptanedioate [cytosol] + ADP [cytosol] + H+ [cytosol] + Phosphate [cytosol]. M-diaminopimelic acid ABC transport (periplasm), encoded by k141_2288_306. MetaNetX MNXR97146.
- Deoxycytidine [periplasm] + H+ [periplasm] -> Deoxycytidine [cytosol] + H+ [cytosol]. Deoxycytidine transport in via proton symport (periplasm), encoded by k141_1483_12 or k141_2025_96. Rhea 29975, 29976; MetaNetX MNXR97209.
- 2-Dehydro-3-deoxy-D-gluconate [periplasm] + H+ [periplasm] -> 2-Dehydro-3-deoxy-D-gluconate [cytosol] + H+ [cytosol]. 2-dehydro-3-deoxy-D-gluconate transport via proton symport, reversible (periplasm), encoded by k141_90_39. Rhea 29943, 29944; MetaNetX MNXR138207.
- Deoxyguanosine [periplasm] + H+ [periplasm] -> Deoxyguanosine [cytosol] + H+ [cytosol]. Deoxyguanosine transport in via proton symport (periplasm), encoded by k141_1483_12. MetaNetX MNXR97325.
- Deoxyinosine [periplasm] + H+ [periplasm] -> Deoxyinosine [cytosol] + H+ [cytosol]. Deoxyinosine transport in via proton symport (periplasm), encoded by k141_1483_12. Rhea 29971, 29972; MetaNetX MNXR97465.
- Deoxyribose [periplasm] + H+ [periplasm] -> Deoxyribose [cytosol] + H+ [cytosol]. Deoxy D ribose transport via proton symport periplasm, encoded by k141_1483_199. MetaNetX MNXR97784.
- H+ [periplasm] + D-Serine [periplasm] -> H+ [cytosol] + D-Serine [cytosol]. D-serine transport in via proton symport (periplasm), encoded by k141_1527_52 or k141_259_4. MetaNetX MNXR97798.
- Deoxyuridine [periplasm] + H+ [periplasm] -> Deoxyuridine [cytosol] + H+ [cytosol]. Deoxyuridine transport in via proton symport (periplasm), encoded by k141_1483_12 or k141_2025_96. Rhea 29967, 29968; MetaNetX MNXR97820.
- 1-deoxy-D-xylulose [periplasm] + H+ [periplasm] -> 1-deoxy-D-xylulose [cytosol] + H+ [cytosol]. 1-deoxy-d-xyluose transport, no gene assigned. MetaNetX MNXR97834.
- H+ [periplasm] + D-Lactate [periplasm] -> H+ [cytosol] + D-Lactate [cytosol]. D-lactate transport via proton symport (periplasm), encoded by k141_492_58 or k141_744_38. MetaNetX MNXR97838.
- Ethanolamine [periplasm] + H+ [periplasm] -> Ethanolamine [cytosol] + H+ [cytosol]. Ethanolamine transport in via proton symport, encoded by k141_1414_5 or k141_2025_56. MetaNetX MNXR97975.
- ATP [cytosol] + Ethanesulfonate [periplasm] + H2O [cytosol] -> ADP [cytosol] + Ethanesulfonate [cytosol] + H+ [cytosol] + Phosphate [cytosol]. Ethanesulfonate transport via ABC system (periplasm), encoded by k141_1125_125 or k141_2152_125 or (k141_1125_124 and k141_1125_125) or (k141_2152_125 and k141_2152_128) or (k141_1125_124 and k141_1125_125 and k141_1125_126) or (k141_2152_125 and k141_2152_127 and k141_2152_128). MetaNetX MNXR97977.
- Ethanol [periplasm] <-> Ethanol [cytosol]. Ethanol reversible transport via diffusion (periplasm), spontaneous (no gene). Rhea 35267, 35268; MetaNetX MNXR97980.
- D-Fructose 6-phosphate [periplasm] + 2 Phosphate [cytosol] -> D-Fructose 6-phosphate [cytosol] + 2 Phosphate [periplasm]. Fructose-6-phosphate transport via phosphate antiport (periplasm), encoded by k141_115_1. MetaNetX MNXR99079.
- ATP [cytosol] + Butyrate (n-C4:0) [periplasm] + CoA [cytosol] + H+ [periplasm] -> AMP [cytosol] + Butanoyl-CoA [cytosol] + H+ [cytosol] + Diphosphate [cytosol]. Fatty-acid--CoA ligase (butanoate transport via vectoral Co-A coupling), encoded by k141_1585_65. MetaNetX MNXR99201.
- 3-Methylbutanoic acid [periplasm] + ATP [cytosol] + CoA [cytosol] + H+ [periplasm] -> AMP [cytosol] + H+ [cytosol] + Isovaleryl-CoA [cytosol] + Diphosphate [cytosol]. Fatty-acid--CoA ligase (isovalerate transport via vectoral Co-A coupling), encoded by k141_1585_65. MetaNetX MNXR99202.
- ATP [cytosol] + CoA [cytosol] + H+ [periplasm] + Pentanoate [periplasm] -> AMP [cytosol] + H+ [cytosol] + Diphosphate [cytosol] + Pentanoyl-CoA [cytosol]. Fatty-acid--CoA ligase (pentanoate / valerate transport via vectoral Co-A coupling), encoded by k141_126_3 or k141_1585_65 or k141_2288_194. MetaNetX MNXR99203.
- FAD [cytosol] -> FAD [periplasm]. FAD transporter, periplasm, encoded by k141_2288_380.
- Formaldehyde [periplasm] <-> Formaldehyde [cytosol]. Formaldehyde transport via diffusion (periplasm), spontaneous (no gene). MetaNetX MNXR99238.
- Iron (Fe3+) [periplasm] + GTP [cytosol] + H2O [cytosol] -> Iron (Fe3+) [cytosol] + GDP [cytosol] + H+ [cytosol] + Phosphate [cytosol]. Iron (III) transport via ABC system (GTP) (periplasm), encoded by k141_560_149. MetaNetX MNXR99513.
- ATP [cytosol] + Enterochelin [cytosol] + H2O [cytosol] -> ADP [cytosol] + Enterochelin [periplasm] + H+ [cytosol] + Phosphate [cytosol]. Enterochelin transport2 via ABC system periplasm, encoded by k141_1125_45 or k141_2412_117. MetaNetX MNXR99542.
- Enterochelin [cytosol] + H+ [periplasm] -> Enterochelin [periplasm] + H+ [cytosol]. Enterochelin transport (secretion), encoded by k141_2232_10. Rhea 29435, 29436; MetaNetX MNXR99550.
- FMN C17H19N4O9P [cytosol] -> FMN C17H19N4O9P [periplasm]. FMN transporter, periplasm, encoded by k141_2288_380.
- Fructoselysine [periplasm] + H+ [periplasm] -> Fructoselysine [cytosol] + H+ [cytosol]. Fructoselysine transport via proton symport (periplasm), no gene assigned. MetaNetX MNXR99656.
- D-Fructuronate [periplasm] + H+ [periplasm] -> D-Fructuronate [cytosol] + H+ [cytosol]. D-fructuronate transport via proton symport, reversible (periplasm), encoded by k141_1531_69. Rhea 28871, 28872; MetaNetX MNXR99658.
- L-Fucose [periplasm] + H+ [periplasm] -> L-Fucose [cytosol] + H+ [cytosol]. L-fucose transport via proton symport (periplasm), encoded by k141_1483_199. MetaNetX MNXR99703.
- Fumarate [periplasm] + 2 H+ [periplasm] -> Fumarate [cytosol] + 2 H+ [cytosol]. Fumarate transport via proton symport (2 H) (periplasm), encoded by k141_238_8. Rhea 29331, 29332; MetaNetX MNXR99711.
- Fumarate [periplasm] + 3 H+ [periplasm] -> Fumarate [cytosol] + 3 H+ [cytosol]. Fumarate transport via proton symport (3 H) (periplasm), encoded by k141_2128_115 or k141_2128_131 or k141_2232_39. MetaNetX MNXR99712.
- ATP [cytosol] + Sn-Glycero-3-phosphocholine [periplasm] + H2O [cytosol] -> ADP [cytosol] + Sn-Glycero-3-phosphocholine [cytosol] + H+ [cytosol] + Phosphate [cytosol]. Sn-glycerol-3-phosphocholine transport via ABC system (periplasm), encoded by k141_560_101 and k141_560_102 and k141_560_103 and k141_560_104. MetaNetX MNXR99873.
- ATP [cytosol] + Sn-Glycero-3-phosphoethanolamine [periplasm] + H2O [cytosol] -> ADP [cytosol] + Sn-Glycero-3-phosphoethanolamine [cytosol] + H+ [cytosol] + Phosphate [cytosol]. Sn-glycerol-3-phosphoethanolamine transport via ABC system (periplasm), encoded by k141_560_101 and k141_560_102 and k141_560_103 and k141_560_104. MetaNetX MNXR99883.
- ATP [cytosol] + Glycerophosphoglycerol [periplasm] + H2O [cytosol] -> ADP [cytosol] + Glycerophosphoglycerol [cytosol] + H+ [cytosol] + Phosphate [cytosol]. Sn-glycerol-3-phosphoglycerol transport via ABC system (periplasm), encoded by k141_560_101 and k141_560_102 and k141_560_103 and k141_560_104. MetaNetX MNXR99885.
- ATP [cytosol] + Sn-Glycero-3-phospho-1-inositol [periplasm] + H2O [cytosol] -> ADP [cytosol] + Sn-Glycero-3-phospho-1-inositol [cytosol] + H+ [cytosol] + Phosphate [cytosol]. Sn-glycerol-3-phosphoethanolamine transport via ABC system (periplasm), encoded by k141_560_101 and k141_560_102 and k141_560_103 and k141_560_104. MetaNetX MNXR99887.
- ATP [cytosol] + Glycerophosphoserine [periplasm] + H2O [cytosol] -> ADP [cytosol] + Glycerophosphoserine [cytosol] + H+ [cytosol] + Phosphate [cytosol]. Sn-glycerol-3-phosphoserine transport via ABC system (periplasm), encoded by k141_560_101 and k141_560_102 and k141_560_103 and k141_560_104. MetaNetX MNXR99892.
- D-Glucose 6-phosphate [periplasm] + 2 Phosphate [cytosol] -> D-Glucose 6-phosphate [cytosol] + 2 Phosphate [periplasm]. Glucose-6-phosphate transport via phosphate antiport (periplasm), encoded by k141_115_1. MetaNetX MNXR99913.
- L-Galactonate [periplasm] + H+ [periplasm] -> L-Galactonate [cytosol] + H+ [cytosol]. L-galactonate transport via proton symport (periplasm), encoded by k141_1531_22. Rhea 28823, 28824; MetaNetX MNXR99958.
- D-Galactonate [periplasm] + H+ [periplasm] -> D-Galactonate [cytosol] + H+ [cytosol]. D-galactonate transport via proton symport (periplasm), encoded by k141_115_27. Rhea 29835, 29836; MetaNetX MNXR99960.
- D-Galactarate [periplasm] + H+ [periplasm] -> D-Galactarate [cytosol] + H+ [cytosol]. D-galactarte transport via proton symport, reversible (periplasm), encoded by k141_1084_2 or k141_115_27 or k141_1483_212 or k141_481_114. MetaNetX MNXR99962.
- D-Galacturonate [periplasm] + H+ [periplasm] -> D-Galacturonate [cytosol] + H+ [cytosol]. D-galacturonate transport via proton symport, reversible (periplasm), encoded by k141_481_84 or (k141_1483_21 and k141_1483_23). MetaNetX MNXR100020.
- ATP [cytosol] + D-Galactose [periplasm] + H2O [cytosol] -> ADP [cytosol] + D-Galactose [cytosol] + H+ [cytosol] + Phosphate [cytosol]. D-galactose transport via ABC system (periplasm) (EC 3.6.3.17), encoded by (k141_1084_100 and k141_1084_101 and k141_1084_102) or (k141_259_21 and k141_259_23 and k141_259_24) or (k141_259_21 and k141_259_22 and k141_259_23 and k141_259_24). MetaNetX MNXR100023.
- D-Galactose [periplasm] + H+ [periplasm] -> D-Galactose [cytosol] + H+ [cytosol]. D-galactose transport in via proton symport (periplasm), encoded by k141_1483_36. Rhea 29019, 29020; MetaNetX MNXR100026.
- D-Glucosamine 6-phosphate [periplasm] + 2 Phosphate [cytosol] -> D-Glucosamine 6-phosphate [cytosol] + 2 Phosphate [periplasm]. D-Glucosamine 6-phosphate transport via phosphate antiport (periplasm), encoded by k141_115_1. MetaNetX MNXR100032.
- D-Gluconate [periplasm] + H+ [periplasm] -> D-Gluconate [cytosol] + H+ [cytosol]. D-gluconate transport via proton symport, reversible (periplasm), encoded by k141_1531_69 or k141_259_57 or k141_560_116 or k141_560_142. Rhea 28831, 28832; MetaNetX MNXR100209.
- D-Glucarate [periplasm] + H+ [periplasm] -> D-Glucarate [cytosol] + H+ [cytosol]. D-glucarate transport via proton symport, reversible (periplasm), encoded by k141_1084_2 or k141_115_27 or k141_1483_212 or k141_481_114. MetaNetX MNXR100221.